One subsystem of model (segrelab/GEM-hot1a3), a genome-scale metabolic model of an organism or community that the file does not name: 7 reactions and 17 genes.
The model file names no subsystems; reactions are grouped by the subsystem or pathway that their identifiers have in BiGG, VMH, KEGG or MetaCyc, so a group may be only a fragment of its pathway.

1. gamma-L-Glutamyl-L-cysteine:glycine ligase (ADP-forming), EC 6.3.2.3
   ATP + Glycine + gamma-Glutamylcysteine → ADP + Phosphate + GSH + H+  (cytosol)
   Genes: ACZ81_RS00750 and ACZ81_RS14915
   Rhea 13558, 13560; KEGG R00497; MetaNetX MNXR100450, MNXR141837

2. Glutathione:hydrogen-peroxide oxidoreductase, EC 1.11.1.9
   H2O2 + 2 GSH → 2 H2O + Oxidized glutathione  (cytosol)
   Genes: ACZ81_RS09940 and ACZ81_RS14855 and ACZ81_RS11035
   Rhea 16836, 16834; KEGG R00274; MetaNetX MNXR100446

3. glutathione:NADP+ oxidoreductase, EC 1.6.4.2, 1.8.1.7
   NADP + 2 GSH ⇌ NADPH + H+ + Oxidized glutathione  (cytosol)
   Genes: ACZ81_RS17550
   Rhea 11743, 11742; KEGG R00115; MetaNetX MNXR100098

4. glutathione gamma-glutamylaminopeptidase, EC 2.3.2.2, 3.4.19.13
   H2O + GSH ⇌ L-Glutamate + Cys-Gly  (cytosol)
   Genes: ACZ81_RS01825 and ACZ81_RS02395 and ACZ81_RS07895 and ACZ81_RS11015
   Rhea 28810; KEGG R00494; MetaNetX MNXR100136

5. L-Glutamate:L-cysteine gamma-ligase (ADP-forming), EC 6.3.2.2
   ATP + L-Glutamate + L-Cysteine → ADP + Phosphate + H+ + gamma-Glutamylcysteine  (cytosol)
   Genes: ACZ81_RS05835
   Rhea 13288, 13286; KEGG R00894; MetaNetX MNXR100074, MNXR141849

6. (5-L-Glutamyl)-L-amino-acid 5-glutamyltransferase (cyclizing), EC 2.3.2.4
   gamma-Glutamylcysteine → L-Cysteine + 5-Oxoproline  (cytosol)
   Genes: ACZ81_RS08625
   KEGG R02743; MetaNetX MNXR139137, MNXR141957

7. L-cysteinylglycine dipeptidase, EC 3.4.11.2, 3.4.13.-, 3.4.11.23, 3.4.13.18, 3.4.11.1
   H2O + Cys-Gly ⇌ Glycine + L-Cysteine  (cytosol)
   Genes: (ACZ81_RS15625 and ACZ81_RS15925) or ACZ81_RS17795 or ACZ81_RS19680 or ACZ81_RS10220
   Rhea 28786, 28784; KEGG R00899; MetaNetX MNXR95828

Subsystem: Glutathione metabolism